One subsystem of bsubtilis (hollowjellyfish0405/GEM-Analysis-gapseq-AlphaGEM-Zebrafish), a genome-scale metabolic model of an organism or community that the file does not name: 7 reactions and 5 genes.

- 2-Oxoglutarate + L-Aspartate <=> L-Glutamate + Oxaloacetate in the cytosol. L-Aspartate:2-oxoglutarate aminotransferase (EC 2.6.1.1), encoded by sp_P16524_P16524 or sp_P53001_P53001 or sp_Q795M6_Q795M6. KEGG R00355; MetaNetX MNXR96079.
- 2-Oxoglutarate + L-Phenylalanine <=> L-Glutamate + Phenylpyruvate in the cytosol. L-Phenylalanine:2-oxoglutarate aminotransferase (EC 2.6.1.57), encoded by sp_O31665_O31665 or sp_P16524_P16524 or sp_P39643_P39643 or sp_P53001_P53001 or sp_Q795M6_Q795M6. MetaNetX MNXR102631.
- 2-Oxoglutarate + L-Tyrosine <=> L-Glutamate + p-hydroxyphenylpyruvate in the cytosol. L-Tyrosine:2-oxoglutarate aminotransferase (EC 2.6.1.57), encoded by sp_O31665_O31665 or sp_P16524_P16524 or sp_P39643_P39643 or sp_P53001_P53001 or sp_Q795M6_Q795M6. KEGG R00734; MetaNetX MNXR105000.
- 2-Oxoglutarate + L-Cysteine <=> L-Glutamate + Mercaptopyruvate in the cytosol. L-Cysteine:2-oxoglutarate aminotransferase (EC 2.6.1.1), encoded by sp_P16524_P16524 or sp_P53001_P53001 or sp_Q795M6_Q795M6. KEGG R00895, R00896; MetaNetX MNXR96990.
- 2-Oxoglutarate + L-Cysteate <=> L-Glutamate + 3-Sulfopyruvate in the cytosol. L-Cysteate:2-oxoglutarate aminotransferase (EC 2.6.1.1), encoded by sp_P16524_P16524 or sp_P53001_P53001 or sp_Q795M6_Q795M6. KEGG R02433; MetaNetX MNXR95161.
- 2-Oxoglutarate + 3-Sulfinoalanine <=> L-Glutamate + 3-Sulfinopyruvate in the cytosol. 3-Sulfino-L-alanine:2-oxoglutarate aminotransferase (EC 2.6.1.1), encoded by sp_P16524_P16524 or sp_P53001_P53001 or sp_Q795M6_Q795M6. KEGG R02619; MetaNetX MNXR107620.
- 2-Oxoglutarate + (2S,4R)-2-amino-4-hydroxypentanedioate <=> L-Glutamate + (2R)-2-hydroxy-4-oxopentanedioate in the cytosol. L-erythro-4-Hydroxyglutamate:2-oxoglutarate aminotransferase (EC 2.6.1.1), encoded by sp_P16524_P16524 or sp_P53001_P53001 or sp_Q795M6_Q795M6.

Subsystem: coenzyme M biosynthesis II